lane122s000605_bin.3.p (franciscozorrilla/soil_auxo): Other Amino Acid Metabolism
Organism: an organism or community that the file does not name
3 reactions and 3 genes.
The model file names no subsystems; reactions are grouped by the subsystem or pathway that their identifiers have in BiGG, VMH, KEGG or MetaCyc, so a group may be only a fragment of its pathway.

- Choline + NAD+ -> Betaine aldehyde + H+ + NADH in the cytosol. Choline dehydrogenase (EC 1.1.1.1), encoded by NODE_1397_length_1843_cov_0_980181_1. Rhea 33051, 33052; KEGG R08557; MetaNetX MNXR96697.
- D-Alanine + H2O + O2 -> Hydrogen peroxide + Ammonium + Pyruvate in the cytosol. D amino acid oxidase (EC 1.4.3.19, 1.4.3.3), encoded by NODE_23_length_9817_cov_1_847125_6. Rhea 22688, 22689; KEGG R05861; MetaNetX MNXR97134.
- L-Alanine + Reduced glutathione -> Cys Gly + 5 L Glutamyl L alanine in the cytosol. G glutamyltransferase (EC 2.3.2.2), encoded by NODE_216_length_5075_cov_1_852341_5. MetaNetX MNXR100451.

Genes: NODE_1397_length_1843_cov_0_980181_1, NODE_23_length_9817_cov_1_847125_6, NODE_216_length_5075_cov_1_852341_5